One subsystem of AGORA2 Escherichia coli KTE142, a genome-scale metabolic model of Escherichia coli KTE142, version 2.01: 39 reactions and 67 genes.

reaction | equation | compartment | EC | gene rule | PMID
6-phospho-beta-glucosidase | Water + Salicin 6-phosphate => 2-(Hydroxymethyl)phenol + D-Glucose 6-phosphate | cytosol | 3.2.1.86 | A1YU_RS06350 or WP_001570284.1 or A1YU_RS17845 or WP_000110316.1 or A1YU_RS10650 or WP_000012618.1 or WP_000643227.1 | -
alpha-D-Glucose 6-phosphate ketol-isomerase | D-Glucose 6-phosphate <=> beta-D-glucose 6-phosphate | cytosol | 5.3.1.9 | A1YU_RS04775 or WP_001570546.1 | -
beta-D-Glucose 6-phosphate ketol-isomerase | beta-D-glucose 6-phosphate <=> D-Fructose 6-phosphate | cytosol | 5.3.1.9 | WP_001570546.1 or A1YU_RS04775 | -
Phosphofructokinase | ATP + D-Fructose 6-phosphate => ADP + D-Fructose 1,6-bisphosphate + proton | cytosol | 2.7.1.11 | 1182722.3.1268_23.peg or 1182722.3.3386_22.peg | -
Fructose-Bisphosphate Aldolase | D-Fructose 1,6-bisphosphate <=> Dihydroxyacetone phosphate + Glyceraldehyde 3-phosphate | cytosol | 4.1.2.13 | 1182722.3.1440_4.peg or 1182722.3.2296_5.peg | -
Triose-Phosphate Isomerase | Dihydroxyacetone phosphate <=> Glyceraldehyde 3-phosphate | cytosol | 5.3.1.1 | 1182722.3.3390_45.peg | -
Glyceraldehyde-3-Phosphate Dehydrogenase | Glyceraldehyde 3-phosphate + Nicotinamide adenine dinucleotide + hydrogenphosphate <=> 3-Phospho-D-glyceroyl phosphate + proton + Nicotinamide adenine dinucleotide - reduced | cytosol | 1.2.1.12, 1.2.1.59 | 1182722.3.970_11.peg | -
Acylphosphatase | 3-Phospho-D-glyceroyl phosphate + Water => 3-Phospho-D-glycerate + proton + hydrogenphosphate | cytosol | 3.6.1.7 | A1YU_RS20320 | -
Phosphoglycerate Kinase | 3-Phospho-D-glycerate + ATP <=> 3-Phospho-D-glyceroyl phosphate + ADP | cytosol | 2.7.2.3 | 1182722.3.2297_30.peg | -
Diphosphoglyceromutase | 3-Phospho-D-glyceroyl phosphate <=> 2,3-bisphosphonato-D-glycerate(5-) + proton | cytosol | 5.4.2.4 | A1YU_RS14750 | -
Phosphoglycerate Mutase | D-Glycerate 2-phosphate <=> 3-Phospho-D-glycerate | cytosol | 5.4.2.1, 5.4.2.11, 5.4.2.12 | 1182722.3.276_33.peg or 1182722.3.3900_33.peg | -
Fructose-Bisphosphatase | D-Fructose 1,6-bisphosphate + Water => D-Fructose 6-phosphate + hydrogenphosphate | cytosol | 3.1.3.11 | 1182722.3.2306_10.peg or 1182722.3.2307_10.peg or 1182722.3.3396_10.peg or 1182722.3.3730_8.peg | -
Glucose-6-Phosphate Isomerase | D-Glucose 6-phosphate <=> D-Fructose 6-phosphate | cytosol | 5.3.1.9 | 1182722.3.3503_27.peg | -
phosphoglucomutase | beta D-Glucose 1-phosphate <=> beta-D-glucose 6-phosphate | cytosol | 5.4.2.2 | (A1YU_RS18630 or WP_000775792.1) or (A1YU_RS18630 or WP_000775792.1) | -
Phosphoglucomutase | D-Glucose 1-phosphate <=> D-Glucose 6-phosphate | cytosol | 5.4.2.2, 5.4.2.5, 5.4.2.8 | A1YU_RS21790 or (A1YU_RS18630 or WP_000775792.1) | -
Salicin 6 phosphate glucohydrolase | Water + Salicin 6-phosphate => 2-(Hydroxymethyl)phenol + beta-D-glucose 6-phosphate | cytosol | 3.2.1.86 | A1YU_RS11620 or (A1YU_RS10650 or WP_000643227.1 or WP_000012618.1 or WP_001570284.1 or A1YU_RS06350 or WP_000110316.1 or A1YU_RS17845) or (A1YU_RS17845 or WP_000110316.1 or A1YU_RS06350 or WP_001570284.1 or WP_000012618.1 or WP_000643227.1 or A1YU_RS10650) | -
Arbutin 6-phosphate glucohydrolase | Arbutin 6-phosphate + Water => D-Glucose 6-phosphate + Hydroquinone | cytosol | 3.2.1.86 | A1YU_RS06350 or WP_001570284.1 or A1YU_RS17845 or WP_000110316.1 or A1YU_RS10650 or WP_000012618.1 or WP_000643227.1 | -
Arbutin 6-phosphate glucohydrolase | Arbutin 6-phosphate + Water => beta-D-glucose 6-phosphate + Hydroquinone | cytosol | 3.2.1.86 | A1YU_RS11620 or (A1YU_RS10650 or WP_000643227.1 or WP_000012618.1 or WP_001570284.1 or A1YU_RS06350 or WP_000110316.1 or A1YU_RS17845) or (WP_000110316.1 or A1YU_RS17845 or WP_001570284.1 or A1YU_RS06350 or WP_000012618.1 or WP_000643227.1 or A1YU_RS10650) | -
alpha-D-Hexose 1-phosphate 1,6-phosphomutase | alpha-D-Hexose 1-phosphate <=> alpha-D-Hexose 6-phosphate | cytosol | - | A1YU_RS18630 or WP_000775792.1 | -
alcohol dehydrogenase (ethanol) | Ethanol + Nicotinamide adenine dinucleotide <=> Acetaldehyde + proton + Nicotinamide adenine dinucleotide - reduced | cytosol | 1.1.1.1, 1.1.1.71 | (A1YU_RS07230 or A1YU_RS19010 or A1YU_RS01305 or A1YU_RS05515 or WP_000737339.1 or A1YU_RS17550 or WP_001349988.1 or A1YU_RS03550) or (A1YU_RS07230 or A1YU_RS19010 or A1YU_RS03550 or A1YU_RS17550 or WP_001349988.1 or A1YU_RS05515 or WP_000737339.1 or A1YU_RS01305) | -
Aldehyde Dehydrogenase (Acetaldehyde, NAD) | Acetaldehyde + Water + Nicotinamide adenine dinucleotide => Acetate + 2 proton + Nicotinamide adenine dinucleotide - reduced | cytosol | 1.2.1.3, 1.2.1.5 | WP_001569795.1 or WP_000183978.1 or WP_000153502.1 or WP_001075690.1 | -
Acetyl Coenzyme A Synthetase | Acetate + ATP + Coenzyme A => Acetyl-CoA + AMP + Diphosphate | cytosol | 6.2.1.1 | A1YU_RS04545 or WP_000078239.1 | -
pyruvate dehydrogenase (dihydrolipoamide) reversible | S-Acetyldihydrolipoamide + Coenzyme A <=> Acetyl-CoA + dihydrolipoamide | cytosol | 2.3.1.12 | A1YU_RS02415 | -
pyruvate dehydrogenase (dihydrolipoamide dehydrogenase) | dihydrolipoamide + Nicotinamide adenine dinucleotide => proton + lipoamide + Nicotinamide adenine dinucleotide - reduced | cytosol | 1.8.1.4 | A1YU_RS02410 or A1YU_RS02410 or A1YU_RS01430 | -
aldehyde dehydrogenase D glyceraldehyde NAD | D-Glyceraldehyde + Water + Nicotinamide adenine dinucleotide => D-glycerate + 2 proton + Nicotinamide adenine dinucleotide - reduced | cytosol | - | WP_000183978.1 or WP_001569795.1 or WP_001075690.1 or WP_000153502.1 | -
6-phospho-beta-glucosidase | 6-Phospho-beta-D-glucosyl-(1,4)-D-glucose + Water => D-Glucose 6-phosphate + D-glucose | cytosol | 3.2.1.86 | (A1YU_RS10650 or WP_000012618.1 or WP_000643227.1 or WP_001570284.1 or A1YU_RS06350 or WP_000110316.1 or A1YU_RS17845) or (A1YU_RS06350 or WP_001570284.1 or A1YU_RS17845 or WP_000110316.1 or A1YU_RS10650 or WP_000643227.1 or WP_000012618.1) | -
aldose 1-epimerase (glucose), reversible | beta D-glucose <=> D-glucose | cytosol | 5.1.3.3 | (A1YU_RS05500 or A1YU_RS21515) or A1YU_RS21500 | -
Hexokinase (D-Glucose:ATP) | ATP + D-glucose => ADP + D-Glucose 6-phosphate + proton | cytosol | 2.7.1.1, 2.7.1.2 | WP_000170346.1 or A1YU_RS13025 | -
Enolase | D-Glycerate 2-phosphate <=> Water + Phosphoenolpyruvate | cytosol | 4.2.1.11 | 1182722.3.2137_3.peg | -
Pyruvate Kinase | ADP + proton + Phosphoenolpyruvate => ATP + Pyruvate | cytosol | 2.7.1.40 | 1182722.3.1219_36.peg | -
L-Lactate Dehydrogenase | L-lactate + Nicotinamide adenine dinucleotide <=> proton + Nicotinamide adenine dinucleotide - reduced + Pyruvate | cytosol | 1.1.1.27 | A1YU_RS07135 or A1YU_RS07135 | -
phosphoenolpyruvate synthase | ATP + Water + Pyruvate => AMP + 2 proton + Phosphoenolpyruvate + hydrogenphosphate | cytosol | 2.7.9.2 | A1YU_RS16705 or WP_000069375.1 | -
fructose-1-phosphate kinase | ATP + D-Fructose 1-phosphate => ADP + D-Fructose 1,6-bisphosphate + proton | cytosol | 2.7.1.56 | (unknown gene and (WP_000091263.1 or A1YU_RS14160)) or (A1YU_RS21510 or WP_000053415.1) | -
Glucose-1-phosphatase, irreversible | D-Glucose 1-phosphate + Water => D-glucose + hydrogenphosphate | cytosol | - | A1YU_RS20155 | -
glucose-1-phosphate adenylyltransferase | ATP + D-Glucose 1-phosphate + proton => ADP alpha-D-glucoside(2-) + Diphosphate | cytosol | 2.7.7.27 | (A1YU_RS08050 or WP_000253975.1) and unknown gene | -
ATPD-glucose 6-phosphotransferase | ATP + beta D-glucose => ADP + beta-D-glucose 6-phosphate + proton | cytosol | 2.7.1.1 | A1YU_RS13025 or WP_000170346.1 | -
3-Phospho-D-erythronate hydro-lyase | 3-Phospho-D-erythronate <=> Water + Phosphoenol-4-deoxy-3-tetrulosonate | cytosol | - | WP_001255612.1 or A1YU_RS13750 | -
Phosphofructokinase | ATP + D-Tagatose 6-phosphate => ADP + proton + D-Tagatose 1,6-biphosphate | cytosol | 2.7.1.11 | (unknown gene and (A1YU_RS14160 or WP_000091263.1)) or A1YU_RS05325 or (A1YU_RS21510 or WP_000053415.1) | -
phosphoglucose isomerase | Kanosamine 6-phosphate <=> Aminofructose 6-phosphate | cytosol | - | WP_001570326.1 | -

Genes: A1YU_RS06350, WP_001570284.1, A1YU_RS17845, WP_000110316.1, A1YU_RS10650, WP_000012618.1, WP_000643227.1, A1YU_RS11620, A1YU_RS04545, WP_000078239.1, A1YU_RS20320, A1YU_RS18630, WP_000775792.1, A1YU_RS07230, A1YU_RS19010, A1YU_RS01305, A1YU_RS05515, WP_000737339.1, A1YU_RS17550, WP_001349988.1, A1YU_RS03550, WP_001569795.1, WP_000183978.1, WP_000153502.1, WP_001075690.1, A1YU_RS14750, 1182722.3.2137_3.peg, 1182722.3.1440_4.peg, 1182722.3.2296_5.peg, 1182722.3.2306_10.peg, 1182722.3.2307_10.peg, 1182722.3.3396_10.peg, 1182722.3.3730_8.peg, WP_000091263.1, A1YU_RS14160, A1YU_RS21510, WP_000053415.1, A1YU_RS20155, A1YU_RS04775, WP_001570546.1, A1YU_RS05500, A1YU_RS21515, A1YU_RS21500, 1182722.3.970_11.peg, A1YU_RS08050, WP_000253975.1, WP_000170346.1, A1YU_RS13025, A1YU_RS07135, A1YU_RS02415, A1YU_RS02410, A1YU_RS01430, WP_001255612.1, A1YU_RS13750, 1182722.3.1268_23.peg, 1182722.3.3386_22.peg, A1YU_RS05325, 1182722.3.3503_27.peg, 1182722.3.2297_30.peg, WP_001570326.1, 1182722.3.276_33.peg, 1182722.3.3900_33.peg, A1YU_RS21790, A1YU_RS16705, WP_000069375.1, 1182722.3.1219_36.peg, 1182722.3.3390_45.peg

Subsystem: Glycolysis/gluconeogenesis